metaCycRxns (SysBioChalmers/RAVEN): roquefortine C biosynthesis
Organism: an organism or community that the file does not name
5 reactions.

reaction | equation | compartment | EC | gene rule | PMID
RXN-16124 | 2 ATP + L-Histidine + L-Tryptophan -> 2 AMP + HTD + 2 PPi + 2 H+ | several | - | - | 22118684
RXN-16126 | HTD + DMAPP -> roquefortine D + PPi | several | - | - | 23776469
RXN-16128: cytochrome P450 dependent roquefortine D oxidoreductase | roquefortine D + O2 + Red-NADPH-Hemoprotein-Reductases -> roquefortine C + Flavin + 2 H2O | several | - | - | 23776469
RXN-16125: cytochrome P450 dependent histidyltryptophanyldiketopiperazine oxidoreductase | HTD + O2 + Red-NADPH-Hemoprotein-Reductases -> DHTD + Flavin + 2 H2O | several | - | - | 23776469
RXN-16127 | DHTD + DMAPP -> roquefortine C + PPi | several | - | - | 23776469